1009464.3 (emmamglass/bacterialvaginosis_interactions): genome-scale metabolic model of Gardnerella vaginalis HMP9231
File 1009464.3.sbml in the GitHub repository emmamglass/bacterialvaginosis_interactions.

The model has 777 reactions, 845 metabolites and 428 genes. Metabolites by compartment: cytosol 774, extracellular 71.
The model file names no subsystems; reactions are grouped by the subsystem or pathway that their identifiers have in BiGG, VMH, KEGG or MetaCyc, so a group may be only a fragment of its pathway.

Subsystems (reactions, genes):
- Reactions with no subsystem: 92, 50
- Exchange and demand reactions: 72, 0
- Transport: 63, 0
- Purine metabolism: 60, 53
- Pyrimidine metabolism: 35, 33
- Fatty acid biosynthesis: 33, 6
- Metabolism of xenobiotics by cytochrome P450: 20, 2
- Glycolysis / Gluconeogenesis: 18, 30
- Pentose phosphate pathway: 17, 24
- Cysteine and methionine metabolism: 15, 18
- Phenylalanine, tyrosine and tryptophan biosynthesis: 14, 13
- Arginine and proline metabolism: 14, 12
- One carbon pool by folate: 14, 9
- Amino sugar and nucleotide sugar metabolism: 13, 13
- Starch and sucrose metabolism: 13, 18
- Glycine, serine and threonine metabolism: 12, 12
- Alanine, aspartate and glutamate metabolism: 10, 14
- Nicotinate and nicotinamide metabolism: 10, 13
- Porphyrin and chlorophyll metabolism: 9, 10
- Terpenoid backbone biosynthesis: 9, 7
- Pantothenate and CoA biosynthesis: 9, 7
- Peptidoglycan biosynthesis: 8, 6
- Thiamine metabolism: 8, 7
- Folate biosynthesis: 8, 5
- Glycerophospholipid metabolism: 7, 6
- Pentose and glucuronate interconversions: 7, 7
- Galactose metabolism: 7, 18
- Ubiquinone and other terpenoid-quinone biosynthesis: 7, 4
- Fructose and mannose metabolism: 7, 7
- Streptomycin biosynthesis: 6, 11
- Drug metabolism - other enzymes: 6, 5
- Glycerolipid metabolism: 6, 7
- Phenylalanine metabolism: 6, 11
- Sphingolipid metabolism: 6, 6
- Tyrosine metabolism: 5, 5
- Propanoate metabolism: 5, 6
- Aminobenzoate degradation: 4, 5
- Valine, leucine and isoleucine degradation: 4, 3
- Vitamin B6 metabolism: 4, 2
- Selenocompound metabolism: 4, 10
- Pyruvate metabolism: 4, 4
- Primary bile acid biosynthesis: 4, 1
- Drug metabolism - cytochrome P450: 4, 2
- Riboflavin metabolism: 4, 3
- Nitrogen metabolism: 3, 5
- Lysine biosynthesis: 3, 6
- Glyoxylate and dicarboxylate metabolism: 3, 4
- Methane metabolism: 3, 3
- Valine, leucine and isoleucine biosynthesis: 3, 3
- D-Glutamine and D-glutamate metabolism: 3, 5
- Taurine and hypotaurine metabolism: 3, 2
- Carbon fixation in photosynthetic organisms: 3, 4
- Cyanoamino acid metabolism: 2, 2
- Chloroalkane and chloroalkene degradation: 2, 3
- Naphthalene degradation: 2, 2
- Fatty Acid Degradation: 2, 3
- Butanoate metabolism: 2, 2
- Tryptophan metabolism: 2, 3
- Aminoacyl-tRNA biosynthesis: 2, 4
- D-Alanine metabolism: 2, 5
- Citrate cycle (TCA cycle): 2, 3
- Biotin metabolism: 2, 2
- Glutathione metabolism: 2, 1
- Inositol phosphate metabolism: 2, 1
- Carotenoid biosynthesis: 2, 0
- archaetidylserine and archaetidylethanolamine biosynthesis: 2, 0
- pyoverdine I biosynthesis: 2, 0
- hypotaurine degradation: 2, 0
- cyanate degradation: 1, 2
- Phenylpropanoid biosynthesis: 1, 2
- Styrene degradation: 1, 2
- Biosynthesis of unsaturated fatty acids: 1, 1
- Sulfur metabolism: 1, 1
- enterobacterial common antigen biosynthesis: 1, 1
- molybdenum cofactor biosynthesis: 1, 3
- ribose phosphorylation: 1, 1
- lactose degradation II: 1, 4
- superpathway of seleno-compound metabolism: 1, 2
- Histidine metabolism: 1, 1
- Synthesis and degradation of ketone bodies: 1, 1
- Limonene and pinene degradation: 1, 1
- Caprolactam degradation: 1, 1
- S-methyl-5'-thioadenosine degradation III: 1, 1
- Biosynthesis of ansamycins: 1, 2
- Butirosin and neomycin biosynthesis: 1, 1
- Chlorocyclohexane and chlorobenzene degradation: 1, 1
- Glycosphingolipid biosynthesis - ganglio series: 1, 4
- base-degraded thiamine salvage: 1, 1
- Ascorbate and aldarate metabolism: 1, 1
- Retinol metabolism: 1, 1
- glycerol degradation V: 1, 1
- Steroid hormone biosynthesis: 1, 1
- Fatty acid elongation: 1, 1
- phenazine-1-carboxylate biosynthesis: 1, 1
- assimilatory sulfate reduction II: 1, 0
- cellulose degradation I (cellulosome): 1, 0
- L-proline biosynthesis II (from arginine): 1, 0
- fructoselysine and psicoselysine degradation: 1, 0
- superpathway of phospholipid biosynthesis I (bacteria): 1, 0
- superpathway of ergosterol biosynthesis I: 1, 0
- L-methionine biosynthesis IV (archaea): 1, 0
- poly(ribitol phosphate) wall teichoic acid biosynthesis I (B. subtilis): 1, 0
- indole-3-acetate degradation: 1, 0
- 1,3-propanediol biosynthesis (engineered): 1, 0
- iron reduction and absorption: 1, 0
- hydrogen production I: 1, 0

Biomass reaction Biomass Reaction: 0.4 Protein biosynthesis + 0.15 RNA transcription + 0.05 DNA replication + 0.05 Lipid + 0.2 Cell Wall polymer + 0.2 Cofactor Pool + 20 H2O + 20 ATP => Biomass + 20 ADP + 20 Phosphate